Chloroalkane and chloroalkene degradation - Vibrio anguillarum M3
KEGG pathway lag00625
Organism: Vibrio anguillarum M3 (Prokaryotes > Bacteria > other Gammaproteobacteria > Vibrio)
Derived from the reference map by orthology, which does not show that the pathway is active here.
Only part of this genome's gene assignments is listed here.
Class: Metabolism > Xenobiotics biodegradation and metabolism

Reactions
trans-3-Chloro-2-propene-1-ol => trans-3-Chloroallyl aldehyde. trans-3-Chloro-2-propene-1-ol + NAD+ <=> trans-3-Chloroallyl aldehyde + NADH + H+ (R05233, EC 1.1.1.1). Catalysed by S-(hydroxymethyl)glutathione dehydrogenase / alcohol dehydrogenase: N175_11285; acetaldehyde dehydrogenase / alcohol dehydrogenase: N175_05830.
cis-3-Chloro-2-propene-1-ol => cis-3-Chloroallyl aldehyde. cis-3-Chloro-2-propene-1-ol + NAD+ <=> cis-3-Chloroallyl aldehyde + NADH + H+ (R05234, EC 1.1.1.1). Catalysed by S-(hydroxymethyl)glutathione dehydrogenase / alcohol dehydrogenase: N175_11285; acetaldehyde dehydrogenase / alcohol dehydrogenase: N175_05830.
